One subsystem of 1288121.0 (lanl/friendlyNets), a genome-scale metabolic model of Alistipes senegalensis: 53 reactions and 28 genes.
The model file names no subsystems; reactions are grouped by the subsystem or pathway that their identifiers have in BiGG, VMH, KEGG or MetaCyc, so a group may be only a fragment of its pathway.

- ATP + CMP + H+ <=> ADP + CDP in the cytosol. ATP:CMP phosphotransferase (EC 2.7.4.14, 2.7.4.25), encoded by UEA88182.1 or UEA87605.1 or UEA88741.1.
- ATP + CDP => ADP + CTP in the cytosol. ATP:CDP phosphotransferase (EC 2.7.4.6), no gene assigned.
- trdrd + CTP => trdox + H2O + dCTP in the cytosol. 2'-Deoxyuridine 5'-triphosphate:oxydized-thioredoxin 2'-oxidoreductase (EC 1.17.4.2), encoded by UEA87342.1.
- dCTP + Cytidine <=> CMP + H+ + dCDP in the cytosol. dCTP:cytidine 5'-phosphotransferase (EC 2.7.1.48), encoded by UEA87439.1 or UEA88545.1.
- dCMP + ATP + H+ <=> dCDP + ADP in the cytosol. ATP:dCMP phosphotransferase (EC 2.7.4.14, 2.7.4.25), encoded by UEA88182.1 or UEA87605.1 or UEA88741.1.
- Uridine + dCTP <=> H+ + UMP + dCDP in the cytosol. dCTP:uridine 5'-phosphotransferase (EC 2.7.1.48), encoded by UEA87439.1 or UEA88545.1.
- dATP + Uridine <=> dADP + H+ + UMP in the cytosol. dATP:uridine 5'-phosphotransferase (EC 2.7.1.48), encoded by UEA87439.1 or UEA88545.1.
- H2O + UMP => Phosphate + Uridine in the cytosol. Uridine 5'-monophosphate phosphohydrolase (EC 3.1.3.5), encoded by UEA88544.1 or UEA86052.1.
- Uridine + TTP => H+ + UMP + dTDP in the cytosol. dTTP:uridine 5'-phosphotransferase (EC 2.7.1.48), encoded by UEA87439.1 or UEA88545.1.
- dGTP + Uridine <=> H+ + UMP + dGDP in the cytosol. dGTP:uridine 5'-phosphotransferase (EC 2.7.1.48), encoded by UEA87439.1 or UEA88545.1.
- ATP + H+ + UMP <=> ADP + UDP in the cytosol. ATP:UMP phosphotransferase (EC 2.7.4.14, 2.7.4.22, 2.7.4.4), encoded by UEA88659.1.
- Uridine + dUTP <=> H+ + UMP + dUDP in the cytosol. dUTP:uridine 5'-phosphotransferase (EC 2.7.1.48), encoded by UEA87439.1 or UEA88545.1.
- ITP + Uridine <=> H+ + IDP + UMP in the cytosol. ITP:uridine 5'-phosphotransferase (EC 2.7.1.48), encoded by UEA87439.1.
- ITP + Cytidine <=> IDP + CMP + H+ in the cytosol. ITP:cytidine 5'-phosphotransferase (EC 2.7.1.48), encoded by UEA87439.1.
- dUTP + Cytidine <=> dUDP + CMP + H+ in the cytosol. dUTP:cytidine 5'-phosphotransferase (EC 2.7.1.48), encoded by UEA87439.1 or UEA88545.1.
- ATP + H+ + dUMP <=> ADP + dUDP in the cytosol. ATP:dUMP phosphotransferase (EC 2.7.4.4, 2.7.4.9), encoded by UEA87026.1.
- dGTP + Cytidine <=> CMP + H+ + dGDP in the cytosol. dGTP:cytidine 5'-phosphotransferase (EC 2.7.1.48), encoded by UEA87439.1 or UEA88545.1.
- ATP + H+ + dTMP <=> ADP + dTDP in the cytosol. ATP:dTMP phosphotransferase (EC 2.7.4.12, 2.7.4.13, 2.7.4.9), encoded by UEA87026.1.
- ATP + dTDP => ADP + TTP in the cytosol. ATP:dTDP phosphotransferase (EC 2.7.4.6), no gene assigned.
- TTP + Cytidine => CMP + H+ + dTDP in the cytosol. dTTP:cytidine 5'-phosphotransferase (EC 2.7.1.48), encoded by UEA87439.1 or UEA88545.1.
- UTP + Uridine => UDP + H+ + UMP in the cytosol. UTP:uridine 5'-phosphotransferase (EC 2.7.1.48), encoded by UEA87439.1 or UEA88545.1.
- GTP + Uridine => GDP + H+ + UMP in the cytosol. GTP:uridine 5'-phosphotransferase (EC 2.7.1.48), encoded by UEA87439.1.
- ATP + Uridine => ADP + H+ + UMP in the cytosol. ATP:uridine 5'-phosphotransferase (EC 2.7.1.48), encoded by UEA87439.1.
- dATP + Cytidine <=> CMP + H+ + dADP in the cytosol. dATP:cytidine 5'-phosphotransferase (EC 2.7.1.48), encoded by UEA87439.1 or UEA88545.1.
- NADPH + H+ + trdox <=> NADP + trdrd in the cytosol. NADPH:oxidized-thioredoxin oxidoreductase (EC 1.6.4.5, 1.8.1.9), encoded by UEA88553.1.
- UTP + trdrd => H2O + dUTP + trdox in the cytosol. 2'-Deoxyuridine 5'-triphosphate:oxydized-thioredoxin 2'-oxidoreductase (EC 1.17.4.2), encoded by UEA87342.1.
- H2O + CTP => PPi + CMP + 2 H+ in the cytosol. CTP diphosphohydrolase (diphosphate-forming) (EC 3.6.1.-, 3.6.1.65, 3.6.1.8), encoded by UEA87370.1.
- H2O + S-Dihydroorotate <=> N-Carbamoyl-L-aspartate + H+ in the cytosol. (S)-Dihydroorotate amidohydrolase (EC 3.5.2.3), encoded by UEA86663.1.
- H2O + CMP => Phosphate + Cytidine in the cytosol. Cytidine-5'-monophosphate phosphohydrolase (EC 3.1.3.5, 3.1.3.91), encoded by UEA86052.1 or UEA88544.1.
- GTP + Cytidine => GDP + CMP + H+ in the cytosol. GTP:cytidine 5'-phosphotransferase (EC 2.7.1.-, 2.7.1.48), encoded by UEA87439.1.
- ATP + Cytidine => ADP + CMP + H+ in the cytosol. ATP:cytidine 5'-phosphotransferase (EC 2.7.1.-, 2.7.1.213, 2.7.1.48), encoded by UEA87439.1.
- UTP + Cytidine => UDP + CMP + H+ in the cytosol. UTP:cytidine 5'-phosphotransferase (EC 2.7.1.48), encoded by UEA87439.1.
- H2O + H+ + Cytidine => NH3 + Uridine in the cytosol. Cytidine aminohydrolase (EC 3.5.4.5), encoded by UEA86020.1.
- H2O + 2 ATP + L-Glutamine + H2CO3 => 2 ADP + Phosphate + L-Glutamate + 2 H+ + Carbamoylphosphate in the cytosol. hydrogen-carbonate:L-glutamine amido-ligase (ADP-forming, carbamate-phosphorylating) (EC 6.3.5.5), encoded by UEA86665.1 and UEA86664.1.
- L-Aspartate + Carbamoylphosphate => Phosphate + H+ + N-Carbamoyl-L-aspartate in the cytosol. Carbamoyl-phosphate:L-aspartate carbamoyltransferase (EC 2.1.3.2), encoded by UEA86671.1.
- NAD + S-Dihydroorotate <=> NADH + H+ + Orotate in the cytosol. (S)-dihydroorotate:NAD+ oxidoreductase (EC 1.3.1.14, 1.3.3.2), encoded by UEA86667.1 or UEA86666.1.
- PRPP + Orotate => PPi + H+ + Orotidylic acid in the cytosol. Orotidine-5'-phosphate:diphosphate phospho-alpha-D-ribosyl-transferase (EC 2.4.2.10), encoded by UEA86670.1.
- Orotidylic acid + H+ => UMP + CO2 in the cytosol. orotidine-5'-phosphate carboxy-lyase (UMP-forming) (EC 4.1.1.23), encoded by UEA86668.1.
- ATP + UDP => ADP + UTP in the cytosol. ATP:UDP phosphotransferase (EC 2.7.4.6), no gene assigned.
- H2O + UTP => PPi + 2 H+ + UMP in the cytosol. Uridine triphosphate pyrophosphohydrolase (EC 3.6.1.19, 3.6.1.8), encoded by UEA87370.1.
- H2O + ATP + L-Glutamine + UTP => ADP + Phosphate + L-Glutamate + CTP + 2 H+ in the cytosol. UTP:L-glutamine amido-ligase (ADP-forming) (EC 6.3.4.2), encoded by UEA88026.1.
- ATP + NH3 + UTP => ADP + Phosphate + CTP + 2 H+ in the cytosol. UTP:ammonia ligase(ADP-forming) (EC 6.3.4.2), encoded by UEA88026.1.
- H2O + dCMP => Deoxycytidine + Phosphate in the cytosol. 2'-Deoxycytidine 5'-monophosphate phosphohydrolase (EC 3.1.3.-, 3.1.3.5), encoded by UEA88544.1 or UEA86052.1.
- H2O + H+ + Deoxycytidine => NH3 + Deoxyuridine in the cytosol. Deoxycytidine aminohydrolase (EC 3.5.4.14, 3.5.4.5), encoded by UEA86020.1.
- ATP + Deoxyuridine => ADP + H+ + dUMP in the cytosol. ATP:deoxyuridine 5'-phosphotransferase (EC 2.7.1.21), encoded by UEA88724.1.
- H2O + dUMP => Phosphate + Deoxyuridine in the cytosol. 2'-Deoxyuridine 5'-monophosphate phosphohydrolase (EC 3.1.3.5), encoded by UEA86052.1 or UEA88544.1 or UEA86052.1.
- Phosphate + Deoxyuridine <=> Uracil + deoxyribose-1-phosphate in the cytosol. deoxyuridine:orthophosphate 2-deoxy-D-ribosyltransferase (EC 2.4.2.1, 2.4.2.23, 2.4.2.3), encoded by UEA86764.1 or UEA88757.1.
- Uracil + PRPP => PPi + H+ + UMP in the cytosol. UMP:diphosphate phospho-alpha-D-ribosyltransferase (EC 2.4.2.9), encoded by UEA85741.1.
- 5-10-Methylenetetrahydrofolate + dUMP => dTMP + Dihydrofolate in the cytosol. 5,10-Methylenetetrahydrofolate:dUMP C-methyltransferase (EC 2.1.1.45), encoded by UEA86518.1.
- dTMP + H2O => Phosphate + Thymidine in the cytosol. Thymidylate 5'-phosphohydrolase (EC 3.1.3.35, 3.1.3.5), encoded by UEA88544.1 or UEA86052.1.
- ATP + Thymidine => ADP + H+ + dTMP in the cytosol. ATP:thymidine 5'-phosphotransferase (EC 2.7.1.21), encoded by UEA88724.1.
- ATP + Deoxycytidine => ADP + H+ + dCMP in the cytosol. ATP:deoxycitidine 5'-phosphotransferase (EC 2.7.1.145, 2.7.1.74), no gene assigned.
- H2O + H+ + dCMP => dUMP + NH3 in the cytosol. dCMP aminohydrolase (EC 3.5.4.12), encoded by UEA86773.1.

Genes: UEA88182.1, UEA87605.1, UEA88741.1, UEA87439.1, UEA88545.1, UEA88544.1, UEA86052.1, UEA87342.1, UEA86668.1, UEA86773.1, UEA86670.1, UEA86663.1, UEA87370.1, UEA88724.1, UEA85741.1, UEA88026.1, UEA86671.1, UEA86665.1, UEA86664.1, UEA86667.1, UEA86666.1, UEA87026.1, UEA86020.1, UEA88659.1, UEA86764.1, UEA88757.1, UEA88553.1, UEA86518.1

Subsystem: Pyrimidine metabolism